Pathway: Purine metabolism - Pseudomonas aeruginosa PAO581
KEGG pathway paeo00230
Organism: Pseudomonas aeruginosa PAO581 (Prokaryotes > Bacteria > other Gammaproteobacteria > Pseudomonas)
Derived from the reference map by orthology, which does not show that the pathway is active here.
Class: Metabolism > Nucleotide metabolism

De novo purine biosynthesis, PRPP + glutamine => IMP (module M00048, complete in this genome):
1. 5-Phospho-alpha-D-ribose 1-diphosphate + L-Glutamine => 5-Phosphoribosylamine. 5-Phosphoribosylamine + Diphosphate + L-Glutamate <=> L-Glutamine + 5-Phospho-alpha-D-ribose 1-diphosphate + H2O (R01072, EC 2.4.2.14). Catalysed by amidophosphoribosyltransferase: purF (M801_3082).
2. 5-Phosphoribosylamine => 5'-Phosphoribosylglycinamide. ATP + 5-Phosphoribosylamine + Glycine <=> ADP + Orthophosphate + 5'-Phosphoribosylglycinamide (R04144, EC 6.3.4.13). Catalysed by phosphoribosylamine---glycine ligase: purD (M801_4890).
3. 5'-Phosphoribosylglycinamide => 5'-Phosphoribosyl-N-formylglycinamide. 10-Formyltetrahydrofolate + 5'-Phosphoribosylglycinamide <=> Tetrahydrofolate + 5'-Phosphoribosyl-N-formylglycinamide (R04325, EC 2.1.2.2). Catalysed by phosphoribosylglycinamide formyltransferase 1: purN (M801_977). Alternatively: Formate + ATP + 5'-Phosphoribosylglycinamide <=> ADP + Orthophosphate + 5'-Phosphoribosyl-N-formylglycinamide (R06974, EC 6.3.1.21). Catalysed by phosphoribosylglycinamide formyltransferase 2: purT (M801_3740).
4. 5'-Phosphoribosyl-N-formylglycinamide => 2-(Formamido)-N1-(5'-phosphoribosyl)acetamidine. ATP + 5'-Phosphoribosyl-N-formylglycinamide + L-Glutamine + H2O <=> ADP + Orthophosphate + 2-(Formamido)-N1-(5'-phosphoribosyl)acetamidine + L-Glutamate (R04463, EC 6.3.5.3). Catalysed by phosphoribosylformylglycinamidine synthase: purL (M801_3753).
5. 2-(Formamido)-N1-(5'-phosphoribosyl)acetamidine => Aminoimidazole ribotide. ATP + 2-(Formamido)-N1-(5'-phosphoribosyl)acetamidine <=> ADP + Orthophosphate + Aminoimidazole ribotide (R04208, EC 6.3.3.1). Catalysed by phosphoribosylformylglycinamidine cyclo-ligase: purM (M801_978).
6. Aminoimidazole ribotide => 5-Carboxyamino-1-(5-phospho-D-ribosyl)imidazole. ATP + Aminoimidazole ribotide + HCO3- <=> ADP + Orthophosphate + 5-Carboxyamino-1-(5-phospho-D-ribosyl)imidazole (R07404, EC 6.3.4.18). Catalysed by 5-(carboxyamino)imidazole ribonucleotide synthase: purK (M801_5476).
7. 5-Carboxyamino-1-(5-phospho-D-ribosyl)imidazole <=> 1-(5-Phospho-D-ribosyl)-5-amino-4-imidazolecarboxylate (R07405, EC 5.4.99.18). Catalysed by 5-(carboxyamino)imidazole ribonucleotide mutase: purE (M801_5477).
8. 1-(5-Phospho-D-ribosyl)-5-amino-4-imidazolecarboxylate <=> 1-(5'-Phosphoribosyl)-5-amino-4-(N-succinocarboxamide)-imidazole. ATP + 1-(5-Phospho-D-ribosyl)-5-amino-4-imidazolecarboxylate + L-Aspartate <=> ADP + Orthophosphate + 1-(5'-Phosphoribosyl)-5-amino-4-(N-succinocarboxamide)-imidazole (R04591, EC 6.3.2.6). Catalysed by phosphoribosylaminoimidazole-succinocarboxamide synthase: purC (M801_1046).
9. 1-(5'-Phosphoribosyl)-5-amino-4-(N-succinocarboxamide)-imidazole <=> 1-(5'-Phosphoribosyl)-5-amino-4-imidazolecarboxamide. 1-(5'-Phosphoribosyl)-5-amino-4-(N-succinocarboxamide)-imidazole <=> Fumarate + 1-(5'-Phosphoribosyl)-5-amino-4-imidazolecarboxamide (R04559, EC 4.3.2.2). Catalysed by adenylosuccinate lyase: purB (M801_2575), M801_3504, purB (M801_3505).
10. 1-(5'-Phosphoribosyl)-5-amino-4-imidazolecarboxamide => 1-(5'-Phosphoribosyl)-5-formamido-4-imidazolecarboxamide. 10-Formyltetrahydrofolate + 1-(5'-Phosphoribosyl)-5-amino-4-imidazolecarboxamide <=> Tetrahydrofolate + 1-(5'-Phosphoribosyl)-5-formamido-4-imidazolecarboxamide (R04560, EC 2.1.2.3). Catalysed by phosphoribosylaminoimidazolecarboxamide formyltransferase / IMP cyclohydrolase: purH (M801_4889).
11. 1-(5'-Phosphoribosyl)-5-formamido-4-imidazolecarboxamide <=> IMP. IMP + H2O <=> 1-(5'-Phosphoribosyl)-5-formamido-4-imidazolecarboxamide (R01127, EC 3.5.4.10). Catalysed by phosphoribosylaminoimidazolecarboxamide formyltransferase / IMP cyclohydrolase: purH.

Adenine ribonucleotide degradation, AMP => Urate (module M00958, complete in this genome):
1. AMP => IMP. Reaction R00181. No gene is listed for this step.
2. IMP => Inosine. IMP + H2O <=> Inosine + Orthophosphate (R01126, EC 3.1.3.5, 3.1.3.-). Catalysed by 5'/3'-nucleotidase: surE (M801_3614); GMP/IMP 5'-nucleotidase: M801_5219.
3. From the substrate of step 1: AMP => Adenosine. AMP + H2O <=> Adenosine + Orthophosphate (R00183, EC 3.1.3.5). Catalysed by 5'/3'-nucleotidase: surE.
4. Adenosine => Inosine. Adenosine + H2O <=> Inosine + Ammonia (R01560, EC 3.5.4.4). Catalysed by purine-nucleoside/S-methyl-5'-thioadenosine phosphorylase / adenosine deaminase: M801_4557, M801_1509.
5. Inosine <=> Hypoxanthine. Inosine + Orthophosphate <=> Hypoxanthine + alpha-D-Ribose 1-phosphate (R01863, EC 2.4.2.1). Catalysed by purine-nucleoside/S-methyl-5'-thioadenosine phosphorylase / adenosine deaminase: M801_4557, M801_1509; purine/pyrimidine-nucleoside phosphorylase: M801_1617.
6. Hypoxanthine => Xanthine. Hypoxanthine + NAD+ + H2O <=> Xanthine + NADH + H+ (R01768, EC 1.17.1.4). Catalysed by xanthine dehydrogenase YagR molybdenum-binding subunit: M801_1994; xanthine dehydrogenase YagS FAD-binding subunit: M801_1993; xanthine dehydrogenase small subunit: xdhA (M801_1565); xanthine dehydrogenase large subunit: xdhB (M801_1564); xanthine dehydrogenase YagT iron-sulfur-binding subunit: M801_1992.
7. Xanthine => Urate. Xanthine + NAD+ + H2O <=> Urate + NADH + H+ (R02103, EC 1.17.1.4). Catalysed by xanthine dehydrogenase YagR molybdenum-binding subunit: M801_1994; xanthine dehydrogenase YagS FAD-binding subunit: M801_1993; xanthine dehydrogenase small subunit: xdhA; xanthine dehydrogenase large subunit: xdhB; xanthine dehydrogenase YagT iron-sulfur-binding subunit: M801_1992.

Guanine ribonucleotide biosynthesis, IMP => GDP,GTP (module M00050, complete in this genome):
1. IMP => Xanthosine 5'-phosphate. IMP + NAD+ + H2O <=> Xanthosine 5'-phosphate + NADH + H+ (R01130, EC 1.1.1.205). Catalysed by IMP dehydrogenase: guaB (M801_3760).
2. Xanthosine 5'-phosphate => GMP. ATP + Xanthosine 5'-phosphate + Ammonia <=> AMP + Diphosphate + GMP (R01230, EC 6.3.5.2). Catalysed by GMP synthase (glutamine-hydrolysing): guaA (M801_3759). Alternatively: ATP + Xanthosine 5'-phosphate + L-Glutamine + H2O <=> AMP + Diphosphate + GMP + L-Glutamate (R01231, EC 6.3.5.2). Catalysed by GMP synthase (glutamine-hydrolysing): guaA.
3. GMP <=> GDP. ATP + GMP <=> ADP + GDP (R00332, EC 2.7.4.8). Catalysed by guanylate kinase: gmk (M801_5381).
4. GDP <=> GTP. ATP + GDP <=> ADP + GTP (R00330, EC 2.7.4.6). Catalysed by nucleoside-diphosphate kinase: ndk (M801_3798).

Adenine ribonucleotide biosynthesis, IMP => ADP,ATP (module M00049, complete in this genome):
1. IMP => N6-(1,2-Dicarboxyethyl)-AMP. GTP + IMP + L-Aspartate <=> GDP + Orthophosphate + N6-(1,2-Dicarboxyethyl)-AMP (R01135, EC 6.3.4.4). Catalysed by adenylosuccinate synthase: purA (M801_4975).
2. N6-(1,2-Dicarboxyethyl)-AMP => AMP. N6-(1,2-Dicarboxyethyl)-AMP <=> Fumarate + AMP (R01083, EC 4.3.2.2). Catalysed by adenylosuccinate lyase: purB, M801_3504.
3. AMP <=> ADP. ATP + AMP <=> 2 ADP (R00127, EC 2.7.4.3). Catalysed by adenylate kinase: adk (M801_3675).
4. ADP <=> ATP. ATP + NDP <=> ADP + Nucleoside triphosphate (R00331, EC 2.7.4.6). Catalysed by nucleoside-diphosphate kinase: ndk.

Deoxyribonucleotide biosynthesis, ADP/GDP/CDP/UDP => dATP/dGTP/dCTP/dUTP (module M00053, complete in this genome):
1. ADP => dADP. dADP + Thioredoxin disulfide + H2O <=> Thioredoxin + ADP (R02017, EC 1.17.4.1). Catalysed by ribonucleoside-diphosphate reductase alpha chain: M801_1194, M801_5549; ribonucleoside-diphosphate reductase beta chain: M801_1193.
2. dADP <=> dATP. ATP + dADP <=> ADP + dATP (R01137, EC 2.7.4.6). Catalysed by nucleoside-diphosphate kinase: ndk.
3. New starting compound: GDP => dGDP. dGDP + Thioredoxin disulfide + H2O <=> GDP + Thioredoxin (R02019, EC 1.17.4.1). Catalysed by ribonucleoside-diphosphate reductase alpha chain: M801_1194, M801_5549; ribonucleoside-diphosphate reductase beta chain: M801_1193.
4. dGDP <=> dGTP. ATP + dGDP <=> ADP + dGTP (R01857, EC 2.7.4.6). Catalysed by nucleoside-diphosphate kinase: ndk.
5. New starting compound: CDP => dCDP. dCDP + Thioredoxin disulfide + H2O <=> Thioredoxin + CDP (R02024, EC 1.17.4.1). Catalysed by ribonucleoside-diphosphate reductase alpha chain: M801_1194, M801_5549; ribonucleoside-diphosphate reductase beta chain: M801_1193.
6. dCDP => dCTP. ATP + dCDP <=> ADP + dCTP (R02326, EC 2.7.4.6). Catalysed by nucleoside-diphosphate kinase: ndk.
7. New starting compound: UDP => dUDP. dUDP + Thioredoxin disulfide + H2O <=> Thioredoxin + UDP (R02018, EC 1.17.4.1). Catalysed by ribonucleoside-diphosphate reductase alpha chain: M801_1194, M801_5549; ribonucleoside-diphosphate reductase beta chain: M801_1193.
8. dUDP => dUTP. ATP + dUDP <=> ADP + dUTP (R02331, EC 2.7.4.6). Catalysed by nucleoside-diphosphate kinase: ndk.

Guanine ribonucleotide degradation, GMP => Urate (module M00959, complete in this genome):
1. GMP => Guanosine. GMP + H2O <=> Guanosine + Orthophosphate (R01227, EC 3.1.3.5, 3.1.3.-). Catalysed by 5'/3'-nucleotidase: surE; GMP/IMP 5'-nucleotidase: M801_5219.
2. Guanosine <=> Guanine. Guanosine + Orthophosphate <=> Guanine + alpha-D-Ribose 1-phosphate (R02147, EC 2.4.2.1). Catalysed by purine-nucleoside/S-methyl-5'-thioadenosine phosphorylase / adenosine deaminase: M801_4557, M801_1509; purine/pyrimidine-nucleoside phosphorylase: M801_1617.
3. Guanine => Xanthine. Guanine + H2O <=> Xanthine + Ammonia (R01676, EC 3.5.4.3). Catalysed by guanine deaminase: guaD (M801_1562), guaD (M801_140), M801_2435.
4. Xanthine => Urate. Reaction R02103 (M801_1994, M801_1993, xdhA, xdhB, M801_1992), as in step 7 of module M00958.

Purine degradation, xanthine => urea (module M00546, partly present):
1. Xanthine => Urate. Reaction R02103 (M801_1994, M801_1993, xdhA, xdhB, M801_1992), as in step 7 of module M00958.
2. Urate => 5-Hydroxyisourate. Reaction R02106 or R09514. No gene is listed for this step.
3. 5-Hydroxyisourate => 5-Hydroxy-2-oxo-4-ureido-2,5-dihydro-1H-imidazole-5-carboxylate. 5-Hydroxyisourate + H2O <=> 5-Hydroxy-2-oxo-4-ureido-2,5-dihydro-1H-imidazole-5-carboxylate (R06601, EC 3.5.2.17). Catalysed by 5-hydroxyisourate hydrolase: uraH (M801_1559).
4. 5-Hydroxy-2-oxo-4-ureido-2,5-dihydro-1H-imidazole-5-carboxylate => (S)-Allantoin. 5-Hydroxy-2-oxo-4-ureido-2,5-dihydro-1H-imidazole-5-carboxylate <=> (S)-Allantoin + CO2 (R06604, EC 4.1.1.97). Catalysed by 2-oxo-4-hydroxy-4-carboxy-5-ureidoimidazoline decarboxylase: uraD (M801_1557).
5. (S)-Allantoin <=> Allantoate. (S)-Allantoin + H2O <=> Allantoate (R02425, EC 3.5.2.5). Catalysed by allantoinase: M801_1558.
6. Allantoate <=> Urea. Allantoate + H2O <=> (S)-Ureidoglycolate + Urea (R02422, EC 3.5.3.4). Catalysed by allantoicase: alc (M801_1556).

Further reactions:
- 1-(5'-Phosphoribosyl)-5-amino-4-imidazolecarboxamide <=> 5-Amino-4-imidazolecarboxyamide. 1-(5'-Phosphoribosyl)-5-amino-4-imidazolecarboxamide + Diphosphate <=> 5-Amino-4-imidazolecarboxyamide + 5-Phospho-alpha-D-ribose 1-diphosphate (R04378, EC 2.4.2.7). Catalysed by adenine phosphoribosyltransferase: apt (M801_1584).
- AMP => Adenine. AMP + H2O <=> Adenine + D-Ribose 5-phosphate (R00182, EC 3.2.2.4). Catalysed by AMP nucleosidase: amn (M801_3966); pyrimidine/purine-5'-nucleotide nucleosidase: M801_4113.
- Adenine => Hypoxanthine. Adenine + H2O <=> Hypoxanthine + Ammonia (R01244, EC 3.5.4.2). Catalysed by adenine deaminase: add (M801_154).
- Hypoxanthine => IMP. IMP + Diphosphate <=> Hypoxanthine + 5-Phospho-alpha-D-ribose 1-diphosphate (R01132, EC 2.4.2.8). Catalysed by hypoxanthine phosphoribosyltransferase: M801_4665.
- dAMP <=> dADP. ATP + dAMP <=> ADP + dADP (R01547, EC 2.7.4.3). Catalysed by adenylate kinase: adk.
- dAMP <=> Deoxyadenosine. dAMP + H2O <=> Deoxyadenosine + Orthophosphate (R02088, EC 3.1.3.5). Catalysed by 5'/3'-nucleotidase: surE.
- AMP <=> Adenine. AMP + Diphosphate <=> Adenine + 5-Phospho-alpha-D-ribose 1-diphosphate (R00190, EC 2.4.2.7). Catalysed by adenine phosphoribosyltransferase: apt.
- Adenosine <=> Adenine. Adenosine + Orthophosphate <=> Adenine + alpha-D-Ribose 1-phosphate (R01561, EC 2.4.2.1). Catalysed by purine-nucleoside/S-methyl-5'-thioadenosine phosphorylase / adenosine deaminase: M801_4557, M801_1509; purine/pyrimidine-nucleoside phosphorylase: M801_1617.
- Xanthine => Xanthosine 5'-phosphate. Xanthosine 5'-phosphate + Diphosphate <=> Xanthine + 5-Phospho-alpha-D-ribose 1-diphosphate (R02142, EC 2.4.2.22, 2.4.2.8). Catalysed by hypoxanthine phosphoribosyltransferase: M801_4665; xanthine phosphoribosyltransferase: xpt (M801_5343).
- Xanthosine 5'-phosphate => Xanthosine. Xanthosine 5'-phosphate + H2O <=> Xanthosine + Orthophosphate (R02719, EC 3.1.3.5). Catalysed by 5'/3'-nucleotidase: surE.
- Xanthosine <=> Xanthine. Xanthosine + Orthophosphate <=> Xanthine + alpha-D-Ribose 1-phosphate (R02297, EC 2.4.2.1). Catalysed by purine/pyrimidine-nucleoside phosphorylase: M801_1617.
- (S)-Ureidoglycine => (S)-Ureidoglycolate. (S)-Ureidoglycine + H2O <=> (S)-Ureidoglycolate + Ammonia (R05554, EC 3.5.3.26). Catalysed by (S)-ureidoglycine aminohydrolase: M801_1180.
- (S)-Ureidoglycolate <=> Urea + Glyoxylate. (S)-Ureidoglycolate <=> Glyoxylate + Urea (R00776, EC 4.3.2.3). Catalysed by ureidoglycolate lyase: allA (M801_1555).
- Urea => HCO3- + Ammonia. Urea + 2 H2O <=> HCO3- + 2 Ammonia (R13420, EC 3.5.1.5). Catalysed by urease subunit alpha: ureC (M801_4903); urease subunit beta: ureB (M801_4902); urease subunit gamma: ureA (M801_4900).
- Carbamoyl phosphate => HCO3- + Ammonia. ATP + Ammonia + HCO3- <=> ADP + Carbamoyl phosphate + H2O (R00150, EC 2.7.2.2). Catalysed by carbamate kinase: arcC (M801_5215).
- P1,P4-Bis(5'-adenosyl)tetraphosphate => ADP. P1,P4-Bis(5'-adenosyl)tetraphosphate + H2O <=> 2 ADP (R00125, EC 3.6.1.41). Catalysed by bis(5'-nucleosyl)-tetraphosphatase (symmetrical): apaH (M801_605).
- ATP => AMP. ATP + H2O <=> AMP + Diphosphate (R00087, EC 3.6.1.9). Catalysed by nucleoside triphosphate diphosphatase: M801_967.
- ATP => 3',5'-Cyclic AMP. ATP <=> 3',5'-Cyclic AMP + Diphosphate (R00089, EC 4.6.1.1). Catalysed by adenylate cyclase: M801_3195; adenylate cyclase, class 1: M801_5317.
- 3',5'-Cyclic AMP => AMP. 3',5'-Cyclic AMP + H2O <=> AMP (R00191, EC 3.1.4.53). Catalysed by 3',5'-cyclic-AMP phosphodiesterase: M801_5006.
- ATP => dATP. ATP + Formate <=> dATP + CO2 + H2O (R11634, EC 1.1.98.6). Catalysed by ribonucleoside-triphosphate reductase (formate): nrdD (M801_1981).
- Guanine => GMP. GMP + Diphosphate <=> Guanine + 5-Phospho-alpha-D-ribose 1-diphosphate (R01229, EC 2.4.2.22, 2.4.2.8). Catalysed by hypoxanthine phosphoribosyltransferase: M801_4665; xanthine phosphoribosyltransferase: xpt.
- dGTP => dGMP. dGTP + H2O <=> dGMP + Diphosphate (R01855, EC 3.6.1.-). Catalysed by XTP/dITP diphosphohydrolase: rdgB (M801_397).
- dGMP <=> Deoxyguanosine. dGMP + H2O <=> Deoxyguanosine + Orthophosphate (R01968, EC 3.1.3.5). Catalysed by 5'/3'-nucleotidase: surE.
- dGMP <=> dGDP. ATP + dGMP <=> ADP + dGDP (R02090, EC 2.7.4.8). Catalysed by guanylate kinase: gmk.
- N6-Succino-2-amino-2'-deoxyadenylate => dZMP. N6-Succino-2-amino-2'-deoxyadenylate <=> dZMP + Fumarate (R12851, EC 4.3.2.2). Catalysed by adenylosuccinate lyase: purB, M801_3504.
- dZMP => dZDP. dZMP + ATP <=> dZDP + ADP (R12852, EC 2.7.4.8). Catalysed by guanylate kinase: gmk.
- dZDP => dZTP. dZDP + ATP <=> dZTP + ADP (R12853, EC 2.7.4.6). Catalysed by nucleoside-diphosphate kinase: ndk.
- dGTP => Deoxyguanosine. dGTP + H2O <=> Deoxyguanosine + Triphosphate (R01856, EC 3.1.5.1). Catalysed by dGTPase: M801_3015, dgt (M801_1164).
- GTP => GMP. GTP + H2O <=> GMP + Diphosphate (R00426, EC 3.6.1.9). Catalysed by nucleoside triphosphate diphosphatase: M801_967.
- GTP => Guanosine 3'-diphosphate 5'-triphosphate. ATP + GTP <=> AMP + Guanosine 3'-diphosphate 5'-triphosphate (R00429, EC 2.7.6.5). Catalysed by GTP pyrophosphokinase: M801_966; GTP diphosphokinase / guanosine-3',5'-bis(diphosphate) 3'-diphosphatase: M801_5383.
- Guanosine 3'-diphosphate 5'-triphosphate <=> Guanosine 3',5'-bis(diphosphate). Guanosine 3'-diphosphate 5'-triphosphate + H2O <=> Guanosine 3',5'-bis(diphosphate) + Orthophosphate (R03409, EC 3.6.1.11, 3.6.1.40). Catalysed by exopolyphosphatase / guanosine-5'-triphosphate,3'-diphosphate pyrophosphatase: M801_5286.
- Guanosine 3',5'-bis(diphosphate) <=> GDP. Guanosine 3',5'-bis(diphosphate) + H2O <=> GDP + Diphosphate (R00336, EC 3.1.7.2). Catalysed by GTP diphosphokinase / guanosine-3',5'-bis(diphosphate) 3'-diphosphatase: M801_5383.
- GTP => 3',5'-Cyclic GMP. GTP <=> 3',5'-Cyclic GMP + Diphosphate (R00434, EC 4.6.1.1). Catalysed by adenylate cyclase: M801_3195; adenylate cyclase, class 1: M801_5317.
- GTP => dGTP. GTP + Formate <=> dGTP + CO2 + H2O (R11633, EC 1.1.98.6). Catalysed by ribonucleoside-triphosphate reductase (formate): nrdD.
- IDP <=> ITP. ATP + IDP <=> ADP + ITP (R00722, EC 2.7.4.6). Catalysed by nucleoside-diphosphate kinase: ndk.
- ITP => IMP. ITP + H2O <=> IMP + Diphosphate (R00720, EC 3.6.1.66). Catalysed by XTP/dITP diphosphohydrolase: rdgB; nucleoside triphosphate diphosphatase: M801_967.
- ADP-ribose => D-Ribose 5-phosphate. ADP-ribose + H2O <=> AMP + D-Ribose 5-phosphate (R01054, EC 3.6.1.13, 3.6.1.-). Catalysed by ADP-ribose diphosphatase: M801_5008; ADP compounds hydrolase: M801_5218.
- alpha-D-Ribose 1-phosphate <=> D-Ribose 5-phosphate (R01057, EC 5.4.2.2). Catalysed by phosphomannomutase / phosphoglucomutase: algC (M801_5367).
- XTP => Xanthosine 5'-phosphate. XTP + H2O <=> Xanthosine 5'-phosphate + Diphosphate (R02720, EC 3.6.1.66). Catalysed by XTP/dITP diphosphohydrolase: rdgB.
- dIDP <=> dITP. ATP + dIDP <=> ADP + dITP (R03530, EC 2.7.4.6). Catalysed by nucleoside-diphosphate kinase: ndk.
- dITP => 2'-Deoxyinosine 5'-phosphate. dITP + H2O <=> 2'-Deoxyinosine 5'-phosphate + Diphosphate (R03531, EC 3.6.1.66). Catalysed by XTP/dITP diphosphohydrolase: rdgB.
- 3'-AMP => Adenosine. 3'-AMP + H2O <=> Adenosine + Orthophosphate (R01562, EC 3.1.3.6). Catalysed by 5'/3'-nucleotidase: surE.
- Guanosine 3'-phosphate => Guanosine. Guanosine 3'-phosphate + H2O <=> Guanosine + Orthophosphate (R02148, EC 3.1.3.6). Catalysed by 5'/3'-nucleotidase: surE.
- Sulfate => Adenylyl sulfate. ATP + Sulfate <=> Diphosphate + Adenylyl sulfate (R00529, EC 2.7.7.4). Catalysed by bifunctional enzyme CysN/CysC: cysN_C (M801_4452); sulfate adenylyltransferase subunit 2: cysD (M801_4453).
- Adenylyl sulfate => 3'-Phosphoadenylyl sulfate. ATP + Adenylyl sulfate <=> ADP + 3'-Phosphoadenylyl sulfate (R00509, EC 2.7.1.25). Catalysed by adenylylsulfate kinase: cysC (M801_1433); bifunctional enzyme CysN/CysC: cysN_C.

Modules complete in this genome:
- De novo purine biosynthesis, PRPP + glutamine => IMP (M00048)
- Adenine ribonucleotide biosynthesis, IMP => ADP,ATP (M00049)
- Guanine ribonucleotide biosynthesis, IMP => GDP,GTP (M00050)
- Deoxyribonucleotide biosynthesis, ADP/GDP/CDP/UDP => dATP/dGTP/dCTP/dUTP (M00053)
- Guanine ribonucleotide degradation, GMP => Urate (M00959)
- Adenine ribonucleotide degradation, AMP => Urate (M00958)
